EMBL GEMs Turicibacter sanguinis PC909: genome-scale metabolic model of Turicibacter sanguinis PC909
Built automatically with CarveMe from the RefSeq genome (Machado et al. 2018, PMID 30192979).

The model has 1097 reactions, 843 metabolites and 519 genes. Metabolites by compartment: cytosol 592, extracellular space 150, periplasm 101.
The model file names no subsystems; reactions are grouped by the subsystem or pathway that their identifiers have in BiGG, VMH, KEGG or MetaCyc, so a group may be only a fragment of its pathway.

Subsystems (reactions, genes):
- Exchange and demand reactions: 150, 0
- Cell Envelope Biosynthesis: 89, 29
- Transport: 86, 84
- Nucleotide Salvage Pathway: 85, 47
- Cofactor and Prosthetic Group Biosynthesis: 80, 65
- Alternate Carbon Metabolism: 67, 63
- Glycerophospholipid metabolism: 64, 12
- Transport, Inner Membrane: 62, 20
- Transport, extracellular: 34, 14
- Inorganic Ion Transport and Metabolism: 29, 15
- Transport, Outer Membrane Porin: 25, 0
- Purine and Pyrimidine Biosynthesis: 19, 19
- Glycolysis / Gluconeogenesis: 17, 28
- Tyrosine, Tryptophan, and Phenylalanine Metabolism: 13, 9
- Murein Recycling: 12, 8
- Arginine and proline metabolism: 12, 9
- Threonine and Lysine Metabolism: 10, 11
- Membrane Metabolism: 9, 0
- Pyruvate metabolism: 8, 5
- Nucleotides and nucleic acids: 8, 4
- Cysteine Metabolism: 8, 9
- Alanine and Aspartate Metabolism: 8, 10
- Reactions with no subsystem: 8, 6
- Carbohydrates and related molecules: 8, 5
- Pentose phosphate pathway: 8, 8
- 4 hydroxyphenylacetate catabolism: 7, 4
- Amino acids and related molecules: 7, 4
- Methionine Metabolism: 7, 6
- Folate Metabolism: 7, 5
- Galactose metabolism: 6, 4
- Membrane Lipid Metabolism: 6, 8
- Citric Acid Cycle: 6, 4
- Methylglyoxal Metabolism: 6, 8
- Oxidative Phosphorylation: 6, 5
- Glycine and Serine Metabolism: 5, 6
- Fatty Acid Metabolism: 5, 0
- Pyrimidine metabolism: 4, 3
- Energy Metabolism: 4, 3
- Valine, leucine, and isoleucine metabolism: 4, 3
- Anaplerotic Reactions: 4, 4
- NAD Metabolism: 4, 4
- Tyrosine metabolism: 3, 1
- Transport, Outer Membrane: 3, 0
- Starch metabolism: 3, 2
- Starch and sucrose metabolism: 3, 4
- Butanoate metabolism: 3, 1
- Membrane bioenergetics: 3, 2
- Purine metabolism: 3, 2
- Folate biosynthesis: 3, 2
- Nitrogen metabolism: 3, 3
- Glutamate metabolism: 3, 2
- Central Metabolism: 3, 2
- Murein Biosynthesis: 3, 3
- Nucleotide Metabolism: 2, 2
- Alanine, aspartate and glutamate metabolism: 2, 2
- Aromatic Compound degradation: 2, 0
- Polyprenyl Metabolism: 2, 1
- Glucan Metabolism: 2, 1
- Glyoxylate and dicarboxylate metabolism: 2, 1
- Vitamins and Cofactor Biosynthesis: 2, 1
- Biomass and maintenance functions: 2, 3
- Amino Acid Metabolism: 2, 3
- Riboflavin metabolism: 1, 1
- Vitamins & Cofactor Biosynthesis: 1, 2
- Nucleotides: 1, 1
- Purine metabolism (De novo): 1, 2
- Glycerolipid metabolism: 1, 2
- Ubiquinone Biosynthesis: 1, 0
- Glycine, serine and threonine metabolism: 1, 0
- Cellulose Metabolism: 1, 0
- Other Amino Acid Metabolism: 1, 1
- Alternate Carbon and Nitrogen source, Amines and Polyamines Metabolism: 1, 1
- Secondary transporters: 1, 1
- Fatty acid synthesis: 1, 0
- Fructose and mannose metabolism: 1, 1
- Phosphate and sulfur: 1, 0
- Glyoxylate Metabolism: 1, 1
- Glycogen Metabolism: 1, 1
- Nitrite metabolism: 1, 1
- Citrate cycle (TCA cycle): 1, 1
- Laminarine Metabolism: 1, 1
- Photosynthesis: 1, 1
- Nicotinate and nicotinamide metabolism: 1, 1
- Nitrate Reduction Pathway: 1, 3
- Propanoate metabolism: 1, 0
- Respiration: 1, 1
- Histidine metabolism: 1, 1
- ATP-driven transport: 1, 0
- Raffinose Metabolism: 1, 3
- Oxidoreduction of electron transfer metabolites: 1, 0
- FUM transport: 1, 1
- Lipopolysaccharide biosynthesis: 1, 0
- Cofactor and Prosthetic Group Metabolism: 1, 5
- Glycine, serine, alanine, and threonine metabolism: 1, 2
- Nucleotide interconversion: 1, 0
- Thiamine metabolism: 1, 0
- Tryptophan metabolism: 1, 3
- UREA CYCLE: 1, 0

Biomass reaction Biomass reaction: 0.000215957 10-Formyltetrahydrofolate + 0.497466 L-Alanine + 0.000215957 S-Adenosyl-L-methionine + 0.286451 L-Arginine + 0.233442 L-Asparagine + 0.233442 L-Aspartate + 52.4155 ATP + 0.00504062 Calcium + 0.00504062 Chloride + 0.000557809 Coenzyme A + 9.68419e-05 Co2+ + 0.129292 CTP + 0.000686609 Cu2+ + 0.0886878 L-Cysteine + 0.0253397 DATP + 0.0261638 DCTP + 0.0261638 DGTP + 0.0253397 DTTP + 0.000215957 Flavin adenine dinucleotide oxidized + 0.00650293 Fe2+ + 0.00756142 Fe3+ + 0.254849 L-Glutamine + 0.254849 L-Glutamate + 0.59329 Glycine + 0.208303 GTP + 47.0666 H2O + 0.0917461 L-Histidine + 0.281354 L-Isoleucine + 0.189029 Potassium + 0.436303 L-Leucine + 0.332324 L-Lysine + 0.148832 L-Methionine + 0.00840103 Magnesium + 0.000215957 5,10-Methylenetetrahydrofolate + 0.000669178 Mn2+ + 9.68419e-05 Menaquinol 8 + 0.00177318 Nicotinamide adenine dinucleotide + 0.000432883 Nicotinamide adenine dinucleotide phosphate + 0.179414 L-Phenylalanine + 0.214074 L-Proline + 0.000215957 Pyridoxal 5'-phosphate + 0.000215957 Riboflavin + 0.208977 L-Serine + 0.004201 Sulfate + 0.000215957 5,6,7,8-Tetrahydrofolate + 0.000215957 Thiamine diphosphate + 0.245675 L-Threonine + 0.0550478 L-Tryptophan + 0.133541 L-Tyrosine + 0.0968419 Undecaprenyl-diphospho-N-acetylmuramoyl-(N-acetylglucosamine)-L-ala-D-glu-meso-2,6-diaminopimeloyl-D-ala-D-ala + 0.139553 UTP + 0.409798 L-Valine + 0.000330231 Zinc => 52.2462 ADP + 52.2462 H+ + 52.242 Phosphate + 0.749462 Diphosphate